model (cdalldorf/coralme), a genome-scale metabolic model of an organism or community that the file does not name: subsystems with one or two reactions
The model file names no subsystems; reactions are grouped by the subsystem or pathway that their identifiers have in BiGG, VMH, KEGG or MetaCyc, so a group may be only a fragment of its pathway.

1. Phosphoribosylaminoimidazole carboxylase, EC 4.1.1.21, 5.4.99.18, 6.3.4.18
   5-amino-1-(5-phospho-D-ribosyl)imidazole + CO2 ⇌ 5-amino-1-(5-phospho-D-ribosyl)imidazole-4-carboxylate + H+  (cytosol)
   Genes: G_PA14_71600 [I9X27_29150] and G_PA14_71620 [I9X27_29155]
Subsystem: IMP Biosynthesis

1. Amidase, EC 3.5.1.4
   Acetamide + H2O → Acetate + Ammonium  (cytosol)
   Genes: G_PA14_20560 [I9X27_08125]
Subsystem: Other Amino Acid Metabolism

1. B alanine pyruvate aminotransferase, EC 2.6.1.18
   Beta-Alanine + Pyruvate ⇌ L-Alanine + Malonate semialdehyde  (cytosol)
   Genes: G_PA14_01620 [I9X27_00685]
Subsystem: beta-Alanine metabolism

1. Adenosine 5'-phosphosulfate reductase;, EC 1.8.4.10, 1.8.4.8
   Adenosine 5'-phosphosulfate + Reduced thioredoxin → AMP + 2 H+ + Sulfite + Oxidized thioredoxin  (cytosol)
   Genes: G_PA14_41840 [I9X27_16960] and G_PA14_69200 [I9X27_28070]
2. FMNH2 dependent monooxygenase, EC 1.14.14.5
   Reduced FMN + O2 + Taurine → Aminoacetaldehyde + FMN + H2O + H+ + Sulfite  (cytosol)
   Genes: G_PA14_19560 [I9X27_07720]
Subsystem: Sulfur metabolism

1. Choline sulfate ABC transporter
   ATP [cytosol] + Choline sulfate [periplasm] + H2O [cytosol] → ADP [cytosol] + Choline sulfate [cytosol] + H+ [cytosol] + Phosphate [cytosol]
   Genes: (G_PA14_00340 [I9X27_00145] and G_PA14_00360 [I9X27_00150]) or (G_PA14_13580 [I9X27_05330] and (G_PA14_13590 [I9X27_05335] or G_PA14_13610 [I9X27_05345]) and G_PA14_13600 [I9X27_05340])
2. Urea transport via ABC system (periplasm)
   ATP [cytosol] + H2O [cytosol] + Urea [periplasm] → ADP [cytosol] + H+ [cytosol] + Phosphate [cytosol] + Urea [cytosol]
   Genes: G_PA14_64270 [I9X27_26110] and G_PA14_64280 [I9X27_26115] and G_PA14_64290 [I9X27_26120] and G_PA14_64300 [I9X27_26125] and G_PA14_64310 [I9X27_26130]
Subsystem: Transport, ABC system

1. CTP synthase  NH3, EC 6.3.4.2
   ATP + Ammonium + UTP → ADP + CTP + 2 H+ + Phosphate  (cytosol)
   Genes: G_PA14_17290 [I9X27_06745]
Subsystem: Nucleotide Metabolism

1. DCTP deaminase, EC 3.5.4.13
   CTP + H2O + H+ → Ammonium + UTP  (cytosol)
   Genes: G_PA14_19090 [I9X27_07535]
Subsystem: Pyrimidine metabolism

1. Dihydroneopterin aldolase, EC 4.1.2.25
   Dihydroneopterin → 2 Amino 4 hydroxy 6 hydroxymethyl 7 8 dihydropteridine + Glycolaldehyde  (cytosol)
   Genes: G_PA14_07590 [I9X27_02965]
2. Tetrahydrofolate:L-glutamate gamma-ligase (ADP-forming), EC 6.3.2.12, 6.3.2.17
   ATP + L-Glutamate + 5,6,7,8-Tetrahydrofolate ⇌ ADP + H+ + Phosphate + THF-L-glutamate  (cytosol)
   Genes: G_PA14_23880 [I9X27_09435]
Subsystem: Folate biosynthesis

1. GTP cyclohydrolase II, EC 3.5.4.25
   GTP + 3 H2O → 2 5 Diamino 6 hydroxy 4 5 phosphoribosylamino pyrimidine + Formate + 2 H+ + Diphosphate  (cytosol)
   Genes: G_PA14_11510 [I9X27_04545]
2. Diaminohydroxyphosphoribosylaminopyrimidine deaminase, EC 1.1.1.193, 3.5.4.26
   2 5 Diamino 6 hydroxy 4 5 phosphoribosylamino pyrimidine + H2O + H+ → 5-Amino-6-(5'-phosphoribosylamino)uracil + Ammonium  (cytosol)
   Genes: G_PA14_11400 [I9X27_04500]
Subsystem: Riboflavin metabolism

1. Fatty acid  CoA ligase  tetradecanoate, EC 6.2.1.-, 6.2.1.3
   ATP + CoA + Tetradecanoate (n-C14:0) → AMP + Diphosphate + Tetradecanoyl-CoA (n-C14:0CoA)  (cytosol)
   Genes: G_PA14_21370 [I9X27_08470] or G_PA14_21340 [I9X27_08465] or G_PA14_31470 [I9X27_12740] or G_PA14_13110 [I9X27_05160] or G_PA14_48600 [I9X27_19645] or G_PA14_43610 [I9X27_17670]
Subsystem: Fatty Acid Degradation

1. D-Glyceraldehyde dehydrogenase, EC 1.2.1.3, 1.2.1.-
   D-Glyceraldehyde + H2O + NAD+ → (R)-Glycerate + 2 H+ + NADH  (cytosol)
   Genes: G_PA14_11810 [I9X27_04670] or G_PA14_64740 [I9X27_26315]
Subsystem: Glycerolipid metabolism

1. Ribosylpyrimidine nucleosidase, EC 3.2.2.1, 3.2.2.8
   Guanosine + H2O → Guanine + D-Ribose  (cytosol)
   Genes: G_PA14_01760 [I9X27_00735]
Subsystem: Purine metabolism

1. Glutathione peridoxase, EC 1.11.1.9
   2 Reduced glutathione + Hydrogen peroxide → Oxidized glutathione + 2 H2O  (cytosol)
   Genes: G_PA14_27520 [I9X27_10895] or G_PA14_47550 [I9X27_19280] or G_PA14_53420 [I9X27_22145]
Subsystem: Glutathione metabolism

1. Hydroxymethylglutaryl-CoA lyase, EC 4.1.3.4
   Hydroxymethylglutaryl CoA → Acetoacetate + Acetyl-CoA  (cytosol)
   Genes: G_PA14_38490 [I9X27_15645]
Subsystem: Terpenoid backbone biosynthesis

1. B-ketoacyl synthetase (octadecanoate), EC 2.3.1.41, 1.1.1.100, 1.3.1.10, 1.3.1.9, 2.3.1.179, 2.3.1.180, 2.3.1.39, 4.2.1.59
   Acetyl-CoA + 23 H+ + 8 Malonyl-CoA + 16 NADPH → 8 CO2 + 9 CoA + 7 H2O + 16 NADP+ + Octadecanoate (n-C18:0)  (cytosol)
   Genes: (G_PA14_25650 [I9X27_10175] and G_PA14_25690 [I9X27_10190] and G_PA14_25660 [I9X27_10180] and G_PA14_20950 [I9X27_08290] and G_PA14_41170 [I9X27_16680]) or (G_PA14_25650 [I9X27_10175] and G_PA14_25690 [I9X27_10190] and G_PA14_25660 [I9X27_10180] and G_PA14_17190 [I9X27_06705])
Subsystem: Fatty acid synthesis

1. Mannose 1 phosphate guanylyltransferase, EC 2.7.7.13, 5.3.1.8
   GTP + H+ + D-Mannose 1-phosphate → GDP-D-mannose + Diphosphate  (cytosol)
   Genes: G_PA14_18380 [I9X27_07190] or G_PA14_71970 [I9X27_29295]
2. D-Mannitol:NAD+ 2-oxidoreductase, EC 1.1.1.67
   D-Mannitol + NAD+ ⇌ D-Fructose + H+ + NADH  (cytosol)
   Genes: G_PA14_34360 [I9X27_13870]
Subsystem: Fructose and mannose metabolism

1. Nicotinate-mononucleotide adenylyltransferase, EC 6.3.5.1, 6.3.1.5
   ATP + Deamino-NAD+ + L-Glutamine + H2O → AMP + L-Glutamate + H+ + NAD+ + Diphosphate  (cytosol)
   Genes: G_PA14_64980 [I9X27_26420]
2. Nicotinamide ribonucleotide phosphohydrolase, EC 3.1.3.-, 3.1.3.5
   H2O + NMN → Phosphate + N Ribosylnicotinamide  (cytosol)
   Genes: G_PA14_17450 [I9X27_06805] or G_PA14_68390 [I9X27_27745]
Subsystem: NAD Metabolism

1. Nucleoside-triphosphatase (ATP), EC 3.6.1.15, 3.6.1.3, 3.6.1.5, 3.6.1.8, 3.6.3.1, 3.6.3.10, 3.6.3.11, 3.6.3.12, 3.6.3.14, 3.6.3.15, 3.6.3.16, 3.6.3.17, 3.6.3.18, 3.6.3.19, 3.6.3.2, 3.6.3.20, 3.6.3.21, 3.6.3.22, 3.6.3.23, 3.6.3.24, 3.6.3.25, 3.6.3.26, 3.6.3.27, 3.6.3.28, 3.6.3.29, 3.6.3.3, 3.6.3.30, 3.6.3.31, 3.6.3.32, 3.6.3.33, 3.6.3.34, 3.6.3.35, 3.6.3.36, 3.6.3.37, 3.6.3.38, 3.6.3.39, 3.6.3.4, 3.6.3.40, 3.6.3.41, 3.6.3.42, 3.6.3.43, 3.6.3.44, 3.6.3.46, 3.6.3.47, 3.6.3.48, 3.6.3.49, 3.6.3.5, 3.6.3.50, 3.6.3.51, 3.6.3.52, 3.6.3.53, 3.6.3.54, 3.6.3.6, 3.6.3.7, 3.6.3.8, 3.6.3.9, 3.6.4.1, 3.6.4.10, 3.6.4.11, 3.6.4.12, 3.6.4.13, 3.6.4.2, 3.6.4.3, 3.6.4.4, 3.6.4.5, 3.6.4.6, 3.6.4.7, 3.6.4.8, 3.6.4.9, 3.6.1.-
   ATP + H2O → ADP + H+ + Phosphate  (cytosol)
   Genes: G_PA14_65420 [I9X27_26590]
2. ATP maintenance requirement, EC 3.6.4.13, 3.6.3.44, 3.6.4.12, 3.6.3.43, 3.6.4.11, 3.6.3.42, 3.6.4.10, 3.6.3.49, 3.6.3.48, 3.6.3.47, 3.6.3.46, 3.6.3.52, 3.6.3.51, 3.6.3.50, 3.6.3.12, 3.6.4.1, 3.6.3.11, 3.6.4.2, 3.6.3.10, 3.6.3.54, 3.6.4.3, 3.6.3.53, 3.6.4.4, 3.6.3.16, 3.6.4.5, 3.6.3.15, 3.6.4.6, 3.6.3.14, 3.6.4.7, 3.6.4.8, 3.6.4.9, 3.6.3.19, 3.6.3.18, 3.6.3.17, 3.6.3.23, 3.6.3.22, 3.6.3.21, 3.6.3.20, 3.6.3.27, 3.6.3.26, 3.6.3.25, 3.6.3.24, 3.6.3.29, 3.6.3.28, 3.6.3.30, 3.6.3.2, 3.6.3.34, 3.6.1.5, 3.6.3.3, 3.6.3.33, 3.6.3.32, 3.6.3.4, 3.6.3.31, 3.6.3.5, 3.6.1.8, 3.6.3.38, 3.6.3.6, 3.6.3.37, 3.6.3.7, 3.6.3.36, 3.6.3.8, 3.6.3.35, 3.6.3.9, 3.6.1.15, 3.6.3.39, 3.6.3.41, 3.6.3.40, 3.6.1.3, 3.6.3.1
   ATP + H2O → ADP + H+ + Phosphate  (cytosol)
Subsystem: Biomass and maintenance functions

1. NTRARz, EC 1.11.1.15
   Nitrate + Reduced thioredoxin → H2O + Nitrite + Oxidized thioredoxin  (cytosol)
   Genes: G_PA14_18690 [I9X27_07300]
Subsystem: Nitrite metabolism

1. Pyruvate dehydrogenase (dihydrolipoamide) reversible, EC 2.3.1.12, 2.3.1.168
   S-Acetyldihydrolipoamide + CoA ⇌ Acetyl-CoA + Dihydrolipoamide  (cytosol)
   Genes: G_PA14_66310 [I9X27_26920]
Subsystem: Gluconeogenesis

1. PPK2r, EC 2.7.4.1
   ATP + Diphosphate → ADP + Inorganic triphosphate  (cytosol)
   Genes: G_PA14_19410 [I9X27_07665] or G_PA14_69230 [I9X27_28080]
2. PPKr, EC 2.7.4.1
   ATP + Phosphate → ADP + Diphosphate  (cytosol)
   Genes: G_PA14_69230 [I9X27_28080]
Subsystem: Respiration

1. Pyridoxine oxidase, EC 1.1.3.12, 1.4.3.5
   O2 + Pyridoxine → Hydrogen peroxide + Pyridoxal  (cytosol)
   Genes: G_PA14_50800 [I9X27_20545]
Subsystem: Vitamin B6 metabolism

1. Pyridoxal oxidase, EC 1.4.3.5
   2 Hydrogen peroxide + Pyridoxamine → 2 H2O + Ammonium + 0.5 O2 + Pyridoxal  (cytosol)
   Genes: G_PA14_50800 [I9X27_20545]
Subsystem: Pyridoxine Metabolism

1. Sulfate adenylyltransferase, EC 2.7.7.4, 2.7.1.25
   ATP + H+ + Sulfate → Adenosine 5'-phosphosulfate + Diphosphate  (cytosol)
   Genes: G_PA14_57710 [I9X27_23895] and G_PA14_57720 [I9X27_23900]
Subsystem: Nucleotides

1. THRAi, EC 4.1.2.5
   L-Threonine → Acetaldehyde + Glycine  (cytosol)
   Genes: G_PA14_52610 [I9X27_21820] or G_PA14_71440 [I9X27_29090]
Subsystem: Glycine, serine, alanine, and threonine metabolism

1. Urease, EC 3.5.1.5
   H2O + 2 H+ + Urea → CO2 + 2 Ammonium  (cytosol)
   Genes: G_PA14_64350 [I9X27_26145] and G_PA14_64370 [I9X27_26155] and G_PA14_64390 [I9X27_26160] and G_PA14_64335 [I9X27_26140] and G_PA14_64650 [I9X27_26275] and G_PA14_64660 [I9X27_26280] and G_PA14_64670 [I9X27_26285] and G_PA14_64680 [I9X27_26290]
Subsystem: UREA CYCLE

1. 3-oxoadipyl-CoA thiolase, EC 2.3.1.16, 2.3.1.174
   CoA + 3-Oxoadipyl-CoA → Acetyl-CoA + Succinyl-CoA  (cytosol)
   Genes: G_PA14_02790 [I9X27_01165]
Subsystem: Benzoate degradation

1. Superoxide dismutase, EC 1.15.1.1
   2 H+ + 2 Superoxide anion → Hydrogen peroxide + O2  (periplasm)
   Genes: G_PA14_56780 [I9X27_23505] or G_PA14_58000 [I9X27_24025]
2. Catalase, EC 1.11.1.21, 1.11.1.6
   2 Hydrogen peroxide → 2 H2O + O2  (cytosol)
   Genes: G_PA14_09150 [I9X27_03580] or G_PA14_61040 [I9X27_24790] or G_PA14_36810 [I9X27_14940]
Subsystem: ROS Detoxification

1. Precorrin-8X methylmutase, EC 5.4.99.61, 5.4.99.60
   H+ + Precorrin 8 → Hydrogenobyrinate  (cytosol)
   Genes: G_PA14_26500 [I9X27_10495]
2. Precorrin 5 <=> Precorrin 6X, EC 2.1.1.152
   S-Adenosyl-L-methionine + H2O + Precorrin 5 → Acetate + S-Adenosyl-L-homocysteine + H+ + Precorrin 6A  (cytosol)
Subsystem: Cofactor biosynthesis: Vitamin B12

1. Cyanide sulfurtransferase, EC 2.8.1.1, 2.8.1.2
   HCN + Thiosulfate → H+ + Sulfite + Thiocyanate  (cytosol)
   Genes: G_PA14_07690 [I9X27_03000] or G_PA14_65480 [I9X27_26610] or G_PA14_47500 [I9X27_19255]
Subsystem: Sulfite metabolism

1. Methylmalonate-semialdehyde dehydrogenase (malonic semialdehyde), EC 1.2.1.-, 1.2.1.18, 1.2.1.27
   CoA + Malonate semialdehyde + NAD+ → Acetyl-CoA + CO2 + NADH  (cytosol)
   Genes: G_PA14_01600 [I9X27_00675]
Subsystem: Inositol Metabolism

1. ACBIPGT_2, EC 2.7.1.156, 2.7.7.62
   Adenosyl-cobinamide phosphate + GTP → Adenosine-GDP-cobinamide + H+ + Diphosphate  (cytosol)
   Genes: G_PA14_47680 [I9X27_19325]
Subsystem: Vitamin B12 and protoheme metabolism

1. Phenylacrylic acid decarboxylase, EC 4.1.1.98
   Nonaprenyl-4-hydroxybenzoate + H+ ⇌ 2-nonaprenylphenol + CO2  (cytosol)
   Genes: (G_PA14_69150 [I9X27_28055] and G_PA14_11860 [I9X27_04685]) or (G_PA14_03130 [I9X27_01295] and G_PA14_11860 [I9X27_04685])
Subsystem: ubiquinol-9 biosynthesis (prokaryotic)

1. (R)-3-Hydroxybutanoate:NAD+ oxidoreductase, EC 1.1.1.30
   (R)-3-Hydroxybutanoate + NAD+ ⇌ Acetoacetate + H+ + NADH  (cytosol)
   Genes: G_PA14_38590 [I9X27_15685]
Subsystem: Synthesis and degradation of ketone bodies

1. Succinyl-CoA:citramalate CoA-transferase, EC 2.8.3.-, 2.8.3.22
   Itaconate + Succinyl-CoA ⇌ Itaconyl-CoA + Succinate  (cytosol)
   Genes: G_PA14_52870 [I9X27_21920]
2. (3S)-Citramalyl-CoA pyruvate-lyase, EC 4.1.3.25
   L-Citramalyl-CoA ⇌ Acetyl-CoA + Pyruvate  (cytosol)
   Genes: G_PA14_52850 [I9X27_21915]
Subsystem: C5-Branched dibasic acid metabolism

1. phenazine-1-carboxylic acid synthesis, step 1, EC 2.6.1.86
   Chorismate + L-Glutamine ⇌ 2-amino-2-deoxyisochorismic acid + L-Glutamate  (cytosol)
   Genes: G_PA14_39910 [I9X27_16185] or G_PA14_39910 [I9X27_16185]
2. phenazine-1-carboxylic acid synthesis, step 2, EC 3.3.2.15
   2-amino-2-deoxyisochorismic acid + H2O ⇌ trans-2,3-dihydro-3-hydroxyanthranilic acid + Pyruvate  (cytosol)
   Genes: G_PA14_09450 [I9X27_03695] or G_PA14_09450 [I9X27_03695]
Subsystem: phenazine-1-carboxylate biosynthesis

1. rxn04454, EC 4.2.99.21
   Isochorismate → Pyruvate + salicylate  (cytosol)
   Genes: G_PA14_09220 [I9X27_03610]
Subsystem: Biosynthesis of siderophore group nonribosomal peptides

1. 2-deoxy-D-gluconate 3-dehydrogenase, EC 1.1.1.125
   2-Deoxy-D-gluconate + NAD+ ⇌ 3-Dehydro-2-deoxy-D-gluconate + H+ + NADH  (cytosol)
   Genes: G_PA14_26650 [I9X27_10560] or G_PA14_10890 [I9X27_04275] or G_PA14_11130 [I9X27_04385] or G_PA14_20270 [I9X27_08015]
Subsystem: 2-deoxy-D-glucose 6-phosphate degradation

1. Acetoin dehydrogenase, EC 1.2.4.1, 2.3.1.12
   R Acetoin + CoA + NAD+ → Acetaldehyde + Acetyl-CoA + H+ + NADH  (cytosol)
   Genes: G_PA14_10260 [I9X27_04010] and G_PA14_10250 [I9X27_04005] and G_PA14_10240 [I9X27_04000] and G_PA14_10270 [I9X27_04015]
Subsystem: Alternate Carbon, Butanediol Metabolism

1. Glycolate oxidase, EC 1.1.3.15
   Glycolate + O2 → Glyoxylate + Hydrogen peroxide  (cytosol)
   Genes: G_PA14_70690 [I9X27_28775] and G_PA14_70680 [I9X27_28770] and G_PA14_70670 [I9X27_28765]
Subsystem: Glyoxylate and dicarboxylate metabolism

1. ATP:selenide, water phosphotransferase, EC 2.7.9.3
   ATP + H2O + Selenide ⇌ AMP + Phosphate + Selenophosphate  (cytosol)
   Genes: G_PA14_43280 [I9X27_17545]
Subsystem: Selenocompound metabolism

1. Penicillin hydrolase, EC 3.5.2.6
   H2O + Penam → H+ + Penicilloic acid  (cytosol)
   Genes: G_PA14_10790 [I9X27_04210]
Subsystem: Penicillin and cephalosporin biosynthesis

1. 2 aminoethylphosphonate pyruvate transaminase, EC 2.6.1.37
   2-Aminoethylphosphonate + Pyruvate → Phosphonoacetaldehyde + L-Alanine  (cytosol)
   Genes: G_PA14_47300 [I9X27_18510]
2. Phosphonoacetaldehyde hydrolase, EC 3.11.1.1
   Phosphonoacetaldehyde + H2O → Acetaldehyde + Phosphate  (cytosol)
   Genes: G_PA14_47280 [I9X27_18505]
Subsystem: aminophosphonate metabolism

1. Acetolactate synthase, EC 2.2.1.6, 1.2.4.1
   4 H+ + Pyruvate + Thiamine diphosphate → CO2 + Hydroxy ethyl Thiamin diphosphate  (cytosol)
   Genes: (G_PA14_19910 [I9X27_07860] and G_PA14_19900 [I9X27_07855]) or G_PA14_66290 [I9X27_26915]
Subsystem: Energy Production and Conversion

1. THMMPtex
   Thiamin monophosphate [extracellular space] ⇌ Thiamin monophosphate [cytosol]
Subsystem: Transport, periplasmatic

1. UDP D GlcNAc 4 6 dehydratase
   UDP-N-acetyl-D-glucosamine → H2O + UDP 2 acetamido 2 6 dideoxy D xylo 4 hexulose  (cytosol)
   Genes: G_PA14_23470 [I9X27_09260]
Subsystem: Cell Envelope Biosynthesis, O antigen Biosynthesis

1. Biotin acetyl CoA carboxylase ligase, EC 6.2.1.11, 6.3.4.10, 6.3.4.11, 6.3.4.15, 6.3.4.9
   ATP + Biotin + H+ → Biotinyl 5 AMP + Diphosphate  (cytosol)
   Genes: G_PA14_08620 [I9X27_03340]
Subsystem: Biotin metabolism

1. UDP N acetylglucosamine acyltransferase  hydroxydecanoyl, EC 2.3.1.129
   (R)-3-Hydroxydecanoyl-[acyl-carrier protein] + UDP-N-acetyl-D-glucosamine ⇌ Acyl carrier protein + PA_u3aga  (cytosol)
   Genes: G_PA14_25670 [I9X27_10185] and G_PA14_17210 [I9X27_06710]
Subsystem: Cell Envelope Biosynthesis, Lipid A Biosynthesis

1. Arsenite transporter via proton antiport  periplasm
   Arsenite [cytosol] + H+ [periplasm] → Arsenite [periplasm] + H+ [cytosol]
   Genes: G_PA14_35110 [I9X27_14190]
Subsystem: Heavy Metal Tolerance

1. L Phenylalanine tetrahydrobiopterinoxygen oxidoreductase  Tetrahydromonapterin, EC 1.14.16.1, 4.2.1.96
   O2 + L-Phenylalanine + Tetrahydromonapterin → Dihydromonapterin + H2O + L-Tyrosine  (cytosol)
   Genes: G_PA14_52990 [I9X27_21970] and G_PA14_53000 [I9X27_21975]
Subsystem: Aromatic Compounds Degradation, Homogentisate pathway

1. 1,4-beta-D-Glucan glucohydrolase, EC 3.2.1.21
   CELB + H2O → 2 D-Glucose  (cytosol)
   Genes: G_PA14_42230 [I9X27_17110]
Subsystem: Starch and sucrose metabolism

1. Aldehyde dehydrogenase  formaldehyde  NAD, EC 1.2.1.46
   Formaldehyde + H2O + NAD+ → Formate + 2 H+ + NADH  (cytosol)
   Genes: G_PA14_71560 [I9X27_29130] or G_PA14_36660 [I9X27_14885]
Subsystem: Redox Metabolism

1. UDP-N-acetyl-D-glucosamine 4-epimerase, EC 5.1.3.2, 5.1.3.7
   UDP-N-acetyl-D-glucosamine ⇌ UDP-N-acetyl-D-galactosamine  (cytosol)
   Genes: G_PA14_23470 [I9X27_09260]
Subsystem: Amino sugar and nucleotide sugar metabolism

1. [acyl-carrier-protein] phosphodiesterase, EC 3.1.4.14
   Acyl carrier protein + H2O → Apoprotein + H+ + Pantetheine 4'-phosphate  (cytosol)
   Genes: G_PA14_56600 [I9X27_23435]
Subsystem: Vitamins & Cofactor Biosynthesis

1. Toluene monooxygenase  pWW0, EC 1.14.13, 1.14.13.
   H+ + NADH + O2 + Toluene → Benzyl alcohol + H2O + NAD+  (cytosol)
   Genes: pWW0_130 and pWW0_129
Subsystem: Aromatic Compounds Degradation, Toluene Pathway